AGORA2 Staphylococcus aureus M0177: Glutamate metabolism
Organism: Staphylococcus aureus M0177
7 reactions and 10 genes.

1. 1-pyrroline-5-carboxylate dehydrogenase, EC 1.5.1.12
   1-Pyrroline-5-carboxylate + 2 Water + Nicotinamide adenine dinucleotide → L-glutamate + proton + Nicotinamide adenine dinucleotide - reduced  (cytosol)
   Genes: UG9_RS14395

2. Glutamine Synthetase, EC 6.3.1.2
   ATP + L-glutamate + Ammonium → ADP + L-glutamine + proton + hydrogenphosphate  (cytosol)
   Genes: 1158513.3.819_18.peg

3. L-Glutamate:NADP+ oxidoreductase (transaminating), EC 1.4.1.13
   2 L-glutamate + Nicotinamide adenine dinucleotide phosphate ⇌ 2-Oxoglutarate + L-glutamine + proton + Nicotinamide adenine dinucleotide phosphate - reduced  (cytosol)
   Genes: (UG9_RS18110 or UG9_RS18105) and UG9_RS17285

4. D-alanine transaminase, EC 2.6.1.21
   2-Oxoglutarate + D-alanine ⇌ D-Glutamate + Pyruvate  (cytosol)
   Genes: UG9_RS10275

5. glutamate racemase, EC 5.1.1.3
   D-Glutamate ⇌ L-glutamate  (cytosol)
   Genes: 1158513.3.655.peg

6. glutamate synthase (NADH2), EC 1.4.1.13
   2-Oxoglutarate + L-glutamine + proton + Nicotinamide adenine dinucleotide - reduced → 2 L-glutamate + Nicotinamide adenine dinucleotide  (cytosol)
   Genes: 1158513.3.2642_1.peg or 1158513.3.2643_1.peg or 1158513.3.2644_2.peg

7. 1-pyrroline-5-carboxylate dehydrogenase, EC 1.5.1.12
   L-Glutamate 5-semialdehyde + Water + Nicotinamide adenine dinucleotide → L-glutamate + 2 proton + Nicotinamide adenine dinucleotide - reduced  (cytosol)
   Genes: UG9_RS14395

Genes: UG9_RS10275, 1158513.3.819_18.peg, UG9_RS18110, UG9_RS18105, UG9_RS17285, 1158513.3.655.peg, 1158513.3.2642_1.peg, 1158513.3.2643_1.peg, 1158513.3.2644_2.peg, UG9_RS14395